One subsystem of BY (cumbof/muODE), a genome-scale metabolic model of an organism or community that the file does not name: 21 reactions and 4 genes.

1. ATP:2'-deoxy-5-hydroxymethylcytidine-5'-diphosphate phosphotransferase, EC 2.7.4.6
   ATP + 2'-Deoxy-5-hydroxymethylcytidine-5'-diphosphate ⇌ ADP + 2'-Deoxy-5-hydroxymethylcytidine-5'-triphosphate  (cytosol)
   Genes: CM170637_1_2656

2. ATP:UDP phosphotransferase, EC 2.7.4.6
   ATP + UDP ⇌ ADP + UTP  (cytosol)
   Genes: CM170637_1_2656

3. Anaerobic Uridine desoxribonucleotide-triphosphate reductase, EC 1.1.98.6
   H+ + UTP + Formate → H2O + CO2 + dUTP  (cytosol)
   Genes: CM170637_1_3476

4. ATP:dUDP phosphotransferase, EC 2.7.4.6
   ATP + dUDP ⇌ ADP + dUTP  (cytosol)
   Genes: CM170637_1_2656

5. ATP:GDP phosphotransferase, EC 2.7.4.6
   ATP + GDP ⇌ ADP + GTP  (cytosol)
   Genes: CM170637_1_2656

6. ATP:nucleoside-diphosphate phosphotransferase, EC 2.7.4.6
   ATP + NDP ⇌ ADP + NTP  (cytosol)
   Genes: CM170637_1_2656

7. ATP:CDP phosphotransferase, EC 2.7.4.6
   ATP + CDP ⇌ ADP + CTP  (cytosol)
   Genes: CM170637_1_2656

8. Anaerobic Cytosine desoxribonucleotide-triphosphate reductase, EC 1.1.98.6
   H+ + Formate + CTP → H2O + CO2 + dCTP  (cytosol)
   Genes: CM170637_1_3476

9. ATP:dCDP phosphotransferase, EC 2.7.4.6
   ATP + dCDP ⇌ ADP + dCTP  (cytosol)
   Genes: CM170637_1_2656

10. ATP:IDP phosphotransferase, EC 2.7.4.6
   ATP + IDP ⇌ ADP + ITP  (cytosol)
   Genes: CM170637_1_2656

11. ATP:dTDP phosphotransferase, EC 2.7.4.6
   ATP + dTDP ⇌ ADP + TTP  (cytosol)
   Genes: CM170637_1_2656

12. ATP:dIDP phosphotransferase, EC 2.7.4.6
   ATP + dIDP ⇌ ADP + dITP  (cytosol)
   Genes: CM170637_1_2656

13. Anaerobic Adenosine desoxribonucleotide-triphosphate reductase, EC 1.1.98.6
   H+ + ATP + Formate → H2O + CO2 + dATP  (cytosol)
   Genes: CM170637_1_3476

14. ATP:dADP phosphotransferase, EC 2.7.4.6
   ATP + dADP ⇌ ADP + dATP  (cytosol)
   Genes: CM170637_1_2656

15. Anaerobic Guanine desoxribonucleotide-triphosphate reductase, EC 1.1.98.6
   H+ + Formate + GTP → H2O + CO2 + dGTP  (cytosol)
   Genes: CM170637_1_3476

16. ATP:dGDP phosphotransferase, EC 2.7.4.6
   ATP + dGDP ⇌ ADP + dGTP  (cytosol)
   Genes: CM170637_1_2656

17. 2'-Deoxyadenosine 5'-diphosphate:oxidized-thioredoxin 2'-oxidoreductase, EC 1.17.4.1
   ADP + trdrd → H2O + dADP + trdox  (cytosol)
   Genes: CM170637_1_4247 and CM170637_1_4248

18. 2'-Deoxyribonucleoside diphosphate:oxidized-thioredoxin 2'-oxidoreductase, EC 1.17.4.1
   H2O + trdox + 2'-Deoxyribonucleoside diphosphate ⇌ trdrd + Ribonucleoside diphosphate  (cytosol)
   Genes: CM170637_1_4247 and CM170637_1_4248

19. 2'-Deoxyguanosine 5'-diphosphate:oxidized-thioredoxin 2'-oxidoreductase, EC 1.17.4.1
   GDP + trdrd → H2O + dGDP + trdox  (cytosol)
   Genes: CM170637_1_4247 and CM170637_1_4248

20. 2'-Deoxyuridine 5'-diphosphate:oxidized-thioredoxin 2'-oxidoreductase, EC 1.17.4.1
   UDP + trdrd → H2O + dUDP + trdox  (cytosol)
   Genes: CM170637_1_4247 and CM170637_1_4248

21. 2'-Deoxycytidine diphosphate:oxidized-thioredoxin 2'-oxidoreductase, EC 1.17.4.1
   CDP + trdrd → H2O + dCDP + trdox  (cytosol)
   Genes: CM170637_1_4247 and CM170637_1_4248

Subsystem: adenosine deoxyribonucleotides de novo biosynthesis II